A KEGG organism pathway
Organism: Acinetobacter sp. NyZ410 (Prokaryotes > Bacteria > other Gammaproteobacteria > Acinetobacter)
Derived from the reference map by orthology, which does not show that the pathway is active here.
Only part of this genome's gene assignments is listed here.

Reaction sequence 1 (genes listed for only part of it)
1. D-Fructose 6-phosphate => D-Glucosamine 6-phosphate. L-Glutamine + D-Fructose 6-phosphate <=> L-Glutamate + D-Glucosamine 6-phosphate (R00768, EC 2.6.1.16). Catalysed by glutamine---fructose-6-phosphate transaminase (isomerizing): glmS (MTO68_00455).
2. D-Glucosamine 6-phosphate => alpha-D-Glucosamine 1-phosphate. Reaction R02060.
3. alpha-D-Glucosamine 1-phosphate => N-Acetyl-alpha-D-glucosamine 1-phosphate. Acetyl-CoA + alpha-D-Glucosamine 1-phosphate <=> CoA + N-Acetyl-alpha-D-glucosamine 1-phosphate (R05332, EC 2.3.1.157). Catalysed by bifunctional UDP-N-acetylglucosamine pyrophosphorylase / glucosamine-1-phosphate N-acetyltransferase: glmU (MTO68_00460).
4. N-Acetyl-alpha-D-glucosamine 1-phosphate => UDP-N-acetyl-alpha-D-glucosamine. UTP + N-Acetyl-alpha-D-glucosamine 1-phosphate <=> Diphosphate + UDP-N-acetyl-alpha-D-glucosamine (R00416, EC 2.7.7.23). Catalysed by bifunctional UDP-N-acetylglucosamine pyrophosphorylase / glucosamine-1-phosphate N-acetyltransferase: glmU.
5. UDP-N-acetyl-alpha-D-glucosamine => UDP-N-acetyl-3-(1-carboxyvinyl)-D-glucosamine. Phosphoenolpyruvate + UDP-N-acetyl-alpha-D-glucosamine <=> UDP-N-acetyl-3-(1-carboxyvinyl)-D-glucosamine + Orthophosphate (R00660, EC 2.5.1.7). Catalysed by UDP-N-acetylglucosamine 1-carboxyvinyltransferase: murA (MTO68_18975).
6. UDP-N-acetyl-3-(1-carboxyvinyl)-D-glucosamine => UDP-N-acetylmuramate. Reaction R03191 or R03192.

Further reactions
  3-Deoxy-D-manno-octulosonate => CMP-3-deoxy-D-manno-octulosonate. CTP + 3-Deoxy-D-manno-octulosonate <=> Diphosphate + CMP-3-deoxy-D-manno-octulosonate (R03351, EC 2.7.7.38). Catalysed by 3-deoxy-manno-octulosonate cytidylyltransferase (CMP-KDO synthetase): kdsB (MTO68_10670).
  D-Glucose 1-phosphate => UDP-glucose. UTP + D-Glucose 1-phosphate <=> Diphosphate + UDP-glucose (R00289, EC 2.7.7.9). Catalysed by UTP--glucose-1-phosphate uridylyltransferase: galU (MTO68_22495).

Name of this pathway: Biosynthesis of nucleotide sugars - Acinetobacter sp. NyZ410
KEGG pathway acny01250
Class: Pathway map

Modules complete in this genome
  CMP-KDO biosynthesis, ribulose-5P => CMP-KDO (M00063)
  UDP-GlcNAc biosynthesis, prokaryotes, Fru-6P => UDP-GlcNAc (M00909)
  UDP-MurNAc biosynthesis, Fru-6P => UDP-MurNAc (M00995)
